Folate Metabolism in Escherichia coli (genome 562.13780)
Subsystem of BiGGr 562_13780, a genome-scale metabolic model of Escherichia coli (genome 562.13780). It holds 7 reactions and 8 genes.
The model file names no subsystems; reactions are grouped by the subsystem or pathway that their identifiers have in BiGG, VMH, KEGG or MetaCyc, so a group may be only a fragment of its pathway.

reaction | equation | compartment | EC | gene rule | PMID
GCALDD: Glycolaldehyde dehydrogenase | (Z)-1,2-ethenediol + water + NAD(1-) -> glycolate + 2 hydron + NADH(2-) | cytosol | 1.2.1.21 | COJAGOOJ_01989 | -
MTHFC_1: methenyltetrahydrofolate cyclohydrolase | water + (6R)-5,10-methenyltetrahydrofolate <-> (6R)-10-formyltetrahydrofolate(2-) + hydron | cytosol | 1.5.1.15, 3.5.4.9 | COJAGOOJ_02806 | -
FTHFD: formyltetrahydrofolate deformylase | (6R)-10-formyltetrahydrofolate(2-) + water -> formate + hydron + (6S)-5,6,7,8-tetrahydrofolate(2-) | cytosol | 3.5.1.10 | COJAGOOJ_02147 | -
FTHFLi: formate-tetrahydrofolate ligase | ATP(4-) + formate + (6S)-5,6,7,8-tetrahydrofolate(2-) -> (6R)-10-formyltetrahydrofolate(2-) + ADP(3-) + hydrogenphosphate | cytosol | 6.3.4.3 | - | -
GLYCL: Glycine Cleavage System | glycine + NAD(1-) + (6S)-5,6,7,8-tetrahydrofolate(2-) -> carbon dioxide + (6R)-5,10-methylenetetrahydrofolate(2-) + NADH(2-) + ammonium | cytosol | 1.4.4.2, 1.8.1.4, 2.1.2.10 | COJAGOOJ_00359 and COJAGOOJ_00360 and COJAGOOJ_03227 and COJAGOOJ_00358 | -
MTHFD: methylenetetrahydrofolate dehydrogenase (NADP) | (6R)-5,10-methylenetetrahydrofolate(2-) + NADP(3-) <-> (6R)-5,10-methenyltetrahydrofolate + NADPH(4-) | cytosol | 1.5.1.5 | COJAGOOJ_02806 | -
THFAT: Aminomethyltransferase | water + (6R)-5,10-methenyltetrahydrofolate -> (6S)-5-formyltetrahydrofolate(2-) + hydron | cytosol | 2.1.2.10 | COJAGOOJ_00711 | -